One subsystem of AGORA2 Escherichia coli KTE160, a genome-scale metabolic model of Escherichia coli KTE160, version 2.01: 12 reactions and 19 genes.

1. Alanine Racemase, EC 5.1.1.1
   L-alanine <-> D-alanine  (cytosol)
   Genes: 1169395.3.1253.peg or 1169395.3.4346.peg

2. D-alanine--D-alanine ligase (EC 6.3.2.4)
   2 D-alanine + ATP -> ADP + D-Alanyl-D-alanine + proton + hydrogenphosphate  (cytosol)

3. D-Amino acid dehydrogenase, EC 1.4.99.1
   D-alanine + Flavin adenine dinucleotide oxidized + Water -> Flavin adenine dinucleotide reduced + Ammonium + Pyruvate  (cytosol)
   Genes: WKE_RS16925 or WP_001266908.1

4. N-Acetyl-L-Aspartate Amidohydrolase, EC 3.5.1.15
   N-acetyl-L-aspartate(2-) + Water -> Acetate + L-aspartate  (cytosol)
   Genes: WKE_RS14330

5. Argininosuccinate Synthase, EC 6.3.4.5
   L-aspartate + ATP + L-citrulline -> AMP + N(omega)-(L-Arginino)succinate + proton + Diphosphate  (cytosol)
   Genes: 1169395.3.3348_23.peg

6. Argininosuccinate Lyase, EC 4.3.2.1
   N(omega)-(L-Arginino)succinate <-> L-arginine + Fumarate  (cytosol)
   Genes: 1169395.3.1195_25.peg or 1169395.3.4246_26.peg

7. Asparagine Synthase (Glutamine-Hydrolysing), EC 6.3.5.4
   L-aspartate + ATP + L-glutamine + Water -> AMP + L-asparagine + L-glutamate + proton + Diphosphate  (cytosol)
   Genes: 1169395.3.738_11.peg

8. L Aspartate ammonia ligase ADP forming
   L-aspartate + ATP + Ammonium <-> ADP + L-asparagine + proton + hydrogenphosphate  (cytosol)
   Genes: WKE_RS08120

9. L-Asparagine Amidohydrolase / Cyanoamino Acid Metabolism / Nitrogen Metabolism Ec:3.5.1.1 Ec:3.5.1.38
   L-asparagine + Water -> L-aspartate + Ammonium  (cytosol)
   Genes: 1169395.3.1808_16.peg or 1169395.3.3078_15.peg

10. asparagine synthetase, EC 6.3.1.1
   L-aspartate + ATP + Ammonium -> AMP + L-asparagine + proton + Diphosphate  (cytosol)
   Genes: 1169395.3.4018.peg

11. L-aspartase, EC 4.3.1.1
   L-aspartate -> Fumarate + Ammonium  (cytosol)
   Genes: WP_000069437.1 or WKE_RS01780

12. Aspartate Transaminase, EC 2.6.1.1
   2-Oxoglutarate + L-aspartate <-> L-glutamate + Oxaloacetate  (cytosol)
   Genes: 1169395.3.1087.peg or 1169395.3.2774.peg or 1169395.3.32.peg or 1169395.3.993.peg

Genes: 1169395.3.1253.peg, 1169395.3.4346.peg, 1169395.3.1195_25.peg, 1169395.3.4246_26.peg, 1169395.3.3348_23.peg, 1169395.3.738_11.peg, 1169395.3.4018.peg, WKE_RS08120, WP_000069437.1, WKE_RS01780, 1169395.3.1087.peg, 1169395.3.2774.peg, 1169395.3.32.peg, 1169395.3.993.peg, WKE_RS16925, WP_001266908.1, WKE_RS14330, 1169395.3.1808_16.peg, 1169395.3.3078_15.peg

Subsystem: Alanine and aspartate metabolism